Porphyrin metabolism in Homo sapiens
Subsystem of blankName (QuantitativeBiology/ai-hackathon-humangem), a genome-scale metabolic model of Homo sapiens. It holds 28 reactions and 22 genes.

1. MAR04657, EC 2.3.1.37
   2-amino-3-oxoadipate + H+ => 5-aminolevulinate + CO2  (mitochondria)
   Genes: ALAS1 or ALAS2 or CPNE7
   Evidence: PMID 7592562
   KEGG R02270

2. 5-aminolevulinate hydro-lyase (adding 5-aminolevulinate and cyclizing, EC 4.2.1.24
   2 5-aminolevulinate => H+ + 2 H2O + porphobilinogen  (cytosol)
   Genes: ALAD
   Evidence: PMID 15144063, 2394940
   Rhea 24065, 24064; KEGG R00036; MetaNetX MNXR103095

3. porphobilinogen:(4-[2-carboxyethyl]-3-[carboxymethyl]pyrrol-2-yl)methyltransferase (hydrolysing), EC 2.5.1.61
   H2O + 4 porphobilinogen => 4 H+ + hydroxymethylbilane + 4 NH3  (cytosol)
   Genes: HMBS
   Evidence: PMID 1418238
   Rhea 13186, 13185; KEGG R00084; MetaNetX MNXR100658

4. Hydroxymethylbilane hydro-lyase(cyclizing), EC 4.2.1.75
   hydroxymethylbilane => H2O + uroporphyrinogen III  (cytosol)
   Genes: UROS
   Evidence: PMID 3138984, 6466301, 7092213
   Rhea 18966, 18965; KEGG R03165; MetaNetX MNXR105139

5. Uroporphyrinogen-III carboxy-lyase, EC 4.1.1.37
   4 H+ + uroporphyrinogen III => 4 CO2 + coproporphyrinogen III  (cytosol)
   Genes: UROD
   Rhea 19866, 19865; KEGG R03197; MetaNetX MNXR105140

6. Coproporphyrinogen:oxygen oxidoreductase(decarboxylating), EC 1.3.3.3
   coproporphyrinogen III + 2 H+ + O2 => 2 CO2 + 2 H2O + protoporphyrinogen IX  (cytosol)
   Genes: CPOX
   Evidence: PMID 11248690, 16176984, 16239244
   Rhea 18258, 18257; KEGG R03220; MetaNetX MNXR96880

7. protoporphyrinogen-IX:oxygen oxidoreductase, EC 1.3.3.4
   3 O2 + protoporphyrinogen IX => 3 H2O2 + protoporphyrin  (cytosol)
   Genes: PPOX
   Rhea 25576; KEGG R03222; MetaNetX MNXR103128

8. Ferrochelatase, Cytosol
   Fe2+ + protoporphyrin => 2 H+ + heme  (cytosol)
   Evidence: PMID 21749716
   MetaNetX MNXR99471

9. MAR09717
   globin + heme => hemoglobin  (cytosol)
   KEGG R03684; MetaNetX MNXR108338

10. MAR04763, EC 1.14.99.3
   3 FADH2 + 2 H+ + hemoglobin + 3 O2 => biliverdin + CO + 3 FAD + Fe3+ + globin + 3 H2O  (cytosol)
   Genes: HMOX1 or HMOX2
   KEGG R03683

11. Bilirubin:NAD+ oxidoreductase, EC 1.3.1.24
   biliverdin + H+ + NADH => bilirubin + NAD+  (cytosol)
   Genes: BLVRB or BLVRA
   Rhea 15797; KEGG R02391; MetaNetX MNXR96260

12. Bilirubin:NADP+ oxidoreductase, EC 1.5.1.30, 1.3.1.24
   biliverdin + H+ + NADPH => bilirubin + NADP+  (cytosol)
   Genes: BLVRB or BLVRA
   Rhea 15793; KEGG R02393; MetaNetX MNXR96259

13. MAR20091, EC 2.5.1.-, 2.5.1.141
   farnesyl-PP + H2O + heme => PPi + Fe(II)-heme o  (cytosol)
   Genes: COX10
   Rhea 28070; KEGG R07411; MetaNetX MNXR115959

14. Protoporphyrinogen Oxidase (Aerobic)
   1.5 O2 + protoporphyrinogen IX => 3 H2O + protoporphyrin  (cytosol)
   Evidence: PMID 21749716
   MetaNetX MNXR103128

15. MAR04770
   coproporphyrin III + 6 H+ <=> coproporphyrinogen III  (cytosol)
   Evidence: PMID 11281297

16. MAR04768
   6 H+ + uroporphyrin III <=> uroporphyrinogen III  (cytosol)
   Evidence: PMID 11281297

17. MAR04769
   6 H+ + uroporphyrin I <=> uroporphyrinogen III  (cytosol)
   Evidence: PMID 11281297

18. MAR04771
   H2O + uroporphyrinogen I <=> hydroxymethylbilane  (cytosol)
   KEGG R03166; MetaNetX MNXR105136

19. protoporphyrinogen-IX:oxygen oxidoreductase, EC 1.3.3.4
   3 O2 + protoporphyrinogen IX => 3 H2O2 + protoporphyrin  (mitochondria)
   Genes: PPOX
   Evidence: PMID 14535846, 16621625, 9578577
   Rhea 25576; KEGG R03222; MetaNetX MNXR103128, MNXR103132

20. Ferrochelatase, Mitochondrial, EC 4.99.1.1
   Fe2+ + protoporphyrin => 2 H+ + heme  (mitochondria)
   Genes: FECH
   Evidence: PMID 7983009, 11175906, 11215517, 11853551, 11947230, 1624416, 182145, 2310748, 3196293, 3702737, 406931, 6425295, 7309736, 8818224, 9712849, 9808757
   Rhea 22586, 22584; KEGG R00310; MetaNetX MNXR99471

21. Cytochrome c apocytochrome-c-lyase, EC 4.4.1.17
   apocytochrome-C + heme => cytochrome-C  (mitochondria)
   Genes: HCCS
   Rhea 22648; KEGG R02480; MetaNetX MNXR100594

22. MAR20090, EC 2.5.1.-, 2.5.1.141
   H2O + heme + farnesyl-PP => PPi + Fe(II)-heme o  (mitochondria)
   Genes: COX10
   Rhea 28070; KEGG R07411; MetaNetX MNXR115959

23. Uroporphyrinogen I carboxy-lyase, EC 4.1.1.37
   4 H+ + uroporphyrinogen I => 4 CO2 + coproporphyrinogen I  (cytosol)
   Genes: UROD
   Evidence: PMID 17360334
   Rhea 31240, 31239; KEGG R04972; MetaNetX MNXR105141, MNXR105381

24. MAR04773
   coproporphyrin I + 6 H+ <=> coproporphyrinogen I  (cytosol)
   Evidence: PMID 11281297
   MetaNetX MNXR103784

25. Protoporphyrinogen Oxidase, Mitochondrial, EC 1.3.3.4
   3 O2 + 2 protoporphyrinogen IX => 6 H2O + 2 protoporphyrin  (mitochondria)
   Genes: PPOX
   Evidence: PMID 8771201
   MetaNetX MNXR103128

26. MAR20092, EC 2.5.1.-, 2.5.1.141
   H2O + farnesyl-PP + heme => PPi + Fe(II)-heme o  (nucleus)
   Genes: COX10
   Rhea 28070; KEGG R07411; MetaNetX MNXR115959

27. Fe(II):oxygen oxidoreductase, EC 1.16.3.1
   4 Fe2+ + 4 H+ + O2 => 4 Fe3+ + 2 H2O  (extracellular)
   Genes: CP or HPS3 or FXN or FTH1 or FTMT
   Evidence: PMID 16405854, 2154449, 9162052, 9722559
   Rhea 11148; KEGG R00078; MetaNetX MNXR99561

28. MAR06395, EC 1.-.-.-
   ascorbate + 2 Fe3+ => dehydroascorbic acid + 2 Fe2+ + 2 H+  (extracellular)
   Genes: CYBRD1
   MetaNetX MNXR99523

Genes: CP, HPS3, FXN, FTH1, FTMT, ALAS1, ALAS2, CPNE7, ALAD, HMBS, UROS, UROD, CPOX, PPOX, HCCS, HMOX1, HMOX2, BLVRB, BLVRA, CYBRD1, FECH, COX10